Eremothecium_SEED_model (BioSystemsUM/merlinv4_paper): Sphingolipid metabolism
Organism: Toxoplasma gondii ME49
3 reactions and 7 genes.
The model file names no subsystems; reactions are grouped by the subsystem or pathway that their identifiers have in BiGG, VMH, KEGG or MetaCyc, so a group may be only a fragment of its pathway.

reaction | equation | compartment | EC | gene rule | PMID
rxn11567_c0: beta-D-Galactosyl-1,4-beta-D-glucosylceramide galactohydrolase | H2O + LacCer <-> Galactose + Glucocerebroside | cytosol_0 | 3.2.1.23 | TGME49_205220 or AP2XI5 [TGME49_216220] or TGME49_239700 or TGME49_295000 or TGME49_234900 or TGME49_309960 | -
rxn02409_c0: beta-D-Galactosyl-1,4-beta-D-glucosylceramide galactohydrolase | H2O + LacCer <-> beta D-Galactose + Glucocerebroside | cytosol_0 | 3.2.1.23 | TGME49_205220 or AP2XI5 [TGME49_216220] or TGME49_295000 or TGME49_234900 or TGME49_239700 or TGME49_309960 | -
rxn02821_c0: Acylneuraminyl hydrolase | Neu5Ac + Cerebroside <-> H2O + GM4 | cytosol_0 | 3.2.1.18 | TGME49_299110 | -

Genes: TGME49_205220, AP2XI5, TGME49_239700, TGME49_295000, TGME49_234900, TGME49_309960, TGME49_299110